Cardiolipin Biosynthesis CL(10:0/i-12:0/15:0/16:0) (SMP0180188, PW181880)

Organism: Homo sapiens
Category: Metabolic

Description:
Cardiolipin (CL) is an important component of the inner mitochondrial membrane where it constitutes about 20% of the total lipid composition. It is essential for the optimal function of numerous enzymes that are involved in mitochondrial energy metabolism (Wikipedia). Cardiolipin biosynthesis occurs mainly in the mitochondria, but there also exists an alternative synthesis route for CDP-diacylglycerol that takes place in the endoplasmic reticulum. This second route may supplement this pathway. All membrane-localized enzymes are coloured dark green in the image. First, dihydroxyacetone phosphate (or glycerone phosphate) from glycolysis is used by the cytosolic enzyme glycerol-3-phosphate dehydrogenase [NAD(+)] to synthesize sn-glycerol 3-phosphate. Second, the mitochondrial outer membrane enzyme glycerol-3-phosphate acyltransferase esterifies an acyl-group to the sn-1 position of sn-glycerol 3-phosphate to form 1-acyl-sn-glycerol 3-phosphate (lysophosphatidic acid or LPA). Third, the enzyme 1-acyl-sn-glycerol-3-phosphate acyltransferase converts LPA into phosphatidic acid (PA or 1,2-diacyl-sn-glycerol 3-phosphate) by esterifying an acyl-group to the sn-2 position of the glycerol backbone. PA is then transferred to the inner mitochondrial membrane to continue cardiolipin synthesis. Fourth, magnesium-dependent phosphatidate cytidylyltransferase catalyzes the conversion of PA into CDP-diacylglycerol. Fifth, CDP-diacylglycerol--glycerol-3-phosphate 3-phosphatidyltransferase synthesizes phosphatidylglycerophosphate (PGP). Sixth, phosphatidylglycerophosphatase and protein-tyrosine phosphatase dephosphorylates PGP to form phosphatidylglycerol (PG). Last, cardiolipin synthase catalyzes the synthesis of cardiolipin by transferring a phosphatidyl group from a second CDP-diacylglycerol to PG. It requires a divalent metal cation cofactor.

Proteins:
Glycerol-3-phosphate dehydrogenase [NAD(+)], cytoplasmic (GPD1, P21695); 1-Acyl-sn-glycerol-3-phosphate acyltransferase epsilon (AGPAT5, Q9NUQ2); Phosphatidate cytidylyltransferase 2 (CDS2, O95674); CDP-diacylglycerol--glycerol-3-phosphate 3-phosphatidyltransferase, mitochondrial (PGS1, Q32NB8); Phosphatidylglycerophosphatase and protein-tyrosine phosphatase 1 (PTPMT1, Q8WUK0); Cardiolipin synthase (CRLS1, Q9UJA2); Glycerol-3-phosphate acyltransferase

Genes in the diagram:
GPAM

Metabolites:
CDP-DG(15:0/16:0); Coenzyme A; Cytidine monophosphate; Cytidine triphosphate; Decanoyl-CoA; Dihydroxyacetone phosphate; Glycerol 3-phosphate; Hydrogen Ion; Isododecanoyl-CoA; LysoPA(10:0/0:0); NAD; NADH; PA(10:0/i-12:0); PG(16:0/16:0); Phosphate; Pyrophosphate; Water

Reactions among these elements:
1. Dihydroxyacetone phosphate + NADH => Glycerol 3-phosphate + NAD; enzyme: Glycerol-3-phosphate dehydrogenase [NAD(+)], cytoplasmic (GPD1)
2. Decanoyl-CoA + Glycerol 3-phosphate => Coenzyme A + LysoPA(10:0/0:0); enzyme: Glycerol-3-phosphate acyltransferase (GPAM), glycerol-3-phosphate acyltransferase
3. LysoPA(10:0/0:0) + Isododecanoyl-CoA => Coenzyme A + PA(10:0/i-12:0); enzyme: 1-Acyl-sn-glycerol-3-phosphate acyltransferase epsilon

References:
PMID 16678169, PMID 21173190, PMID 22409430, PMID 18238778, PMID 24549054, PMID 7772607, PMID 14702039, PMID 17974005